A KEGG organism pathway
Organism: Cupriavidus sp. EM10 (Prokaryotes > Bacteria > Betaproteobacteria > Cupriavidus)
Projected from a reference pathway through KEGG orthologs, so not all of it need apply to this organism.
Only part of this genome's gene assignments is listed here.

Reactions
- 3-Oxohexanoyl-CoA <=> Butanoyl-CoA + Acetyl-CoA. Acetyl-CoA + Butanoyl-CoA <=> CoA + 3-Oxohexanoyl-CoA (R01177, EC 2.3.1.9). Catalysed by acetyl-CoA C-acetyltransferase: KLP38_00620, KLP38_19885.
- Acetoacetyl-CoA <=> Acetyl-CoA. 2 Acetyl-CoA <=> CoA + Acetoacetyl-CoA (R00238, EC 2.3.1.9). Catalysed by acetyl-CoA C-acetyltransferase: KLP38_00620, KLP38_19885.
- Aldehyde <=> Fatty acid. Aldehyde + NAD+ + H2O <=> Fatty acid + NADH + H+ (R00631, EC 1.2.1.3). Catalysed by aldehyde dehydrogenase (NAD+): KLP38_08310.

Name of this pathway: Fatty acid degradation - Cupriavidus sp. EM10
KEGG pathway cupe00071
Class: Metabolism > Lipid metabolism
